AGORA2 Escherichia coli O157 H7 str EC4045: Pentose phosphate pathway
Organism: Escherichia coli O157 H7 str EC4045
25 reactions and 19 genes.

reaction | equation | compartment | EC | gene rule | PMID
5DGLCNR: 5-dehydro-D-gluconate reductase | 5-Dehydro-D-gluconate + H+ + NADPH <=> D-gluconate + NADP+ | cytosol | 1.1.1.69 | - | -
GNK: gluconokinase | ATP + D-gluconate => 6-Phospho-D-gluconate + ADP + H+ | cytosol | 2.7.1.12 | ECH7EC4045_RS18090 | -
EDD: 6-phosphogluconate dehydratase | 6-Phospho-D-gluconate => 2-Dehydro-3-deoxy-D-gluconate 6-phosphate + H2O | cytosol | 4.2.1.12 | 444448.5.5108_2.peg | -
EDA: 2-dehydro-3-deoxy-phosphogluconate aldolase | 2-Dehydro-3-deoxy-D-gluconate 6-phosphate => Glyceraldehyde 3-phosphate + Pyruvate | cytosol | 4.1.2.14 | - | -
DRPAr: 2-Deoxy-D-ribose-5-phosphate acetaldehyde-lyase | 2-deoxy-D-ribose 5-phosphate(2-) <=> Acetaldehyde + Glyceraldehyde 3-phosphate | cytosol | 4.1.2.4 | ECH7EC4045_RS13165 | -
TALA: Transaldolase | Glyceraldehyde 3-phosphate + Sedoheptulose 7-phosphate <=> D-Erythrose 4-phosphate + D-Fructose 6-phosphate | cytosol | 2.2.1.2 | 444448.5.2676_41.peg or 444448.5.564_41.peg | -
FBA3: Sedoheptulose 1,7-bisphosphate D-glyceraldehyde-3-phosphate-lyase | Sedoheptulose 1,7-bisphosphate <=> Dihydroxyacetone phosphate + D-Erythrose 4-phosphate | cytosol | 4.1.2.13 | ECH7EC4045_RS20415 or ECH7EC4045_RS24995 | -
TKT2: Transketolase | D-Erythrose 4-phosphate + D-xylulose 5-phosphate(2-) <=> D-Fructose 6-phosphate + Glyceraldehyde 3-phosphate | cytosol | 2.2.1.1 | 444448.5.1069_42.peg or 444448.5.565_42.peg | -
TKT1: Transketolase | alpha-D-Ribose 5-phosphate + D-xylulose 5-phosphate(2-) <=> Glyceraldehyde 3-phosphate + Sedoheptulose 7-phosphate | cytosol | 2.2.1.1 | 444448.5.1069_42.peg or 444448.5.565_42.peg | -
PFK_3: ATPSedoheptulose 7-phosphate 1-phosphotransferase | ATP + Sedoheptulose 7-phosphate => ADP + H+ + Sedoheptulose 1,7-bisphosphate | cytosol | 2.7.1.11 | ECH7EC4045_RS15410 | -
GND: Phosphogluconate Dehydrogenase | 6-Phospho-D-gluconate + NADP+ => CO2 + NADPH + D-ribulose 5-phosphate(2-) | cytosol | 1.1.1.351, 1.1.1.44 | 444448.5.5447_18.peg | -
RPE: Ribulose 5-Phosphate 3-Epimerase | D-ribulose 5-phosphate(2-) <=> D-xylulose 5-phosphate(2-) | cytosol | 5.1.3.1 | ECH7EC4045_RS18355 | -
RPI: Ribose-5-Phosphate Isomerase | alpha-D-Ribose 5-phosphate <=> D-ribulose 5-phosphate(2-) | cytosol | 5.3.1.6 | - | -
DRBK: Deoxyribokinase | ATP + 2-deoxy-D-ribose => 2-deoxy-D-ribose 5-phosphate(2-) + ADP + H+ | cytosol | 2.7.1.15 | ECH7EC4045_RS16220 | -
r0570: 2-Deoxy-D-Ribose 1-Phosphate 1, 5-Phosphomutase Ec:5.4.2.7 | 2-Deoxy-D-ribose 1-phosphate <=> 2-deoxy-D-ribose 5-phosphate(2-) | cytosol | 5.4.2.7 | ECH7EC4045_RS13155 | -
G6PDH2: glucose 6-phosphate dehydrogenase | D-Glucose 6-phosphate + NADP+ => 6-phospho-D-glucono-1,5-lactone + H+ + NADPH | cytosol | - | ECH7EC4045_RS02495 | -
PGL: 6-Phosphogluconolactonase | 6-phospho-D-glucono-1,5-lactone + H2O => 6-Phospho-D-gluconate + H+ | cytosol | 3.1.1.31 | 444448.5.3503_32.peg | -
GLCDepp: Glucose dehydrogenase (ubiquinone-8 as acceptor), periplasmatic | D-glucose [periplasm] + H2O [periplasm] + Ubiquinone-8 [cytosol] => D-gluconate [periplasm] + H+ [periplasm] + Ubiquinol-8 [cytosol] | several | - | - | -
IDOND: L-idonate 5-dehydrogenase | 5-Dehydro-D-gluconate + H+ + NADH <=> L-Idonate + NAD+ | cytosol | 1.1.1.264 | - | -
PPM: Phosphopentomutase | alpha-D-Ribose 1-phosphate <=> alpha-D-Ribose 5-phosphate | cytosol | 5.4.2.-, 5.4.2.2, 5.4.2.7 | ECH7EC4045_RS13155 | -
PRPPS: Phosphoribosylpyrophosphate Synthetase | ATP + alpha-D-Ribose 5-phosphate <=> AMP + H+ + 5-Phospho-alpha-D-ribose 1-diphosphate | cytosol | 2.7.6.1 | ECH7EC4045_RS05930 | -
RBK: Ribokinase | ATP + D-ribose => ADP + H+ + alpha-D-Ribose 5-phosphate | cytosol | 2.7.1.15 | ECH7EC4045_RS16220 | -
RBK_D: D-Ribulokinase | ATP + D-ribulose => ADP + H+ + D-ribulose 5-phosphate(2-) | cytosol | 2.7.1.47 | ECH7EC4045_RS12765 | -
RBK_L1: L-ribulokinase (L-ribulose) | ATP + L-Ribulose => ADP + H+ + L-Ribulose 5-phosphate | cytosol | 2.7.1.16 | ECH7EC4045_RS12765 | -
XYLK: Xylulokinase | ATP + D-xylulose => ADP + H+ + D-xylulose 5-phosphate(2-) | cytosol | 2.7.1.17 | ECH7EC4045_RS17295 | -